Vitamin B12 metabolism in Bacteroides ovatus 3 8 47FAA
Subsystem of AGORA2 Bacteroides ovatus 3 8 47FAA, a genome-scale metabolic model of Bacteroides ovatus 3 8 47FAA, version 2.01. It holds 11 reactions and 6 genes.

1. Cobinamide adenyltransferase (CBIAT), EC 2.5.1.17
   ATP + Cobinamide + H+ <-> Adenosyl cobinamide + triphosphate(5-)  (cytosol)

2. Adenosyl cobinamide kinase (ADOCBIK), EC 2.7.1.156
   Adenosyl cobinamide + ATP -> Adenosyl cobinamide phosphate + ADP + H+  (cytosol)
   Genes: HMPREF1017_RS04625 or HMPREF1017_RS01820

3. Adenosyl cobinamide phosphate guanyltransferase (ACBIPGT), EC 2.7.1.156
   Adenosyl cobinamide phosphate + GTP + H+ -> Adenosine-GDP-cobinamide + Diphosphate  (cytosol)
   Genes: 665954.3.4248_35.peg

4. Adenosylcobalamin 5-phosphate synthase (ADOCBLS), EC 3.1.3.73
   Adenosine-GDP-cobinamide + N1-(alpha-D-ribosyl)-5,6-dimethylbenzimidazole -> Adenosylcobalamin + GMP + H+  (cytosol)
   Genes: 665954.3.4246_37.peg

5. Adenosyl cobinamide kinase (GTP) (ADOCBIK2), EC 2.7.1.156
   Adenosyl cobinamide + GTP -> Adenosyl cobinamide phosphate + GDP + H+  (cytosol)
   Genes: HMPREF1017_RS04625 or HMPREF1017_RS01820

6. Oxygen Independent coproporphyrinogen-III oxidase (CPPPGO2), EC 1.3.99.22
   2 S-Adenosyl-L-methionine + Coproporphyrinogen III -> 2 CO2 + 2 5-Deoxyadenosine + 2 L-methionine + Protoporphyrinogen IX  (cytosol)

7. cob(I)yrinic acid a,c-diamide adenosyltransferase (CYRDAAT), EC 2.5.1.17
   ATP + Cob(I)yrinate a,c diamide + H+ -> Adenosyl cobyrinate diamide + triphosphate(5-)  (cytosol)
   Genes: 665954.3.6_31.peg

8. alpha-ribazole 5-phosphate phosphatase (RZ5PP), EC 3.1.3.-
   N1-(5-Phospho-alpha-D-ribosyl)-5,6-dimethylbenzimidazole + H2O -> phosphate + N1-(alpha-D-ribosyl)-5,6-dimethylbenzimidazole  (cytosol)
   Genes: HMPREF1017_RS04640

9. uroporphyrinogen methyltransferase (UPP3MT), EC 2.1.1.107
   2 S-Adenosyl-L-methionine + Uroporphyrinogen III -> 2 S-Adenosyl-L-homocysteine + dihydrosirohydrochlorin + H+  (cytosol)

10. sirohydrochlorin dehydrogenase (NAD) (SHCHD2), EC 1.3.1.76, 2.1.1.107
   dihydrosirohydrochlorin + NAD+ -> H+ + NADH + sirohydrochlorin  (cytosol)

11. sirohydrochlorin ferrochelatase (SHCHF), EC 2.1.1.107, 1.3.1.76, 4.99.1.4
   Fe2+ + sirohydrochlorin -> 3 H+ + Siroheme  (cytosol)